AGORA2 Pseudomonas putida DOT T1E, a genome-scale metabolic model of Pseudomonas putida DOT T1E: subsystems with one or two reactions
Reactions are grouped by the subsystem they have in other AGORA2 strains.

Polycyclic aromatic hydrocarbon degradation
- 1-Hydroxy-2-naphthoate + 2 H+ + NADH + O2 -> 1,2-Naphthalenediol + CO2 + H2O + NAD+ in the cytoplasm. Salicylate hydroxylase (EC 1.14.13.1), encoded by T1E_RS26200 or T1E_RS28170.
- H+ + NADH + O2 + Salicylic acid, o-Hydroxybenzoic acid -> Catechol + CO2 + H2O + NAD+ in the cytoplasm. salicylate,NADH:oxygen oxidoreductase (1-hydroxylating, decarboxylating) (EC 1.14.13.1), encoded by T1E_RS26200 or T1E_RS28170.

Carbon fixation pathways in prokaryotes
- 3-hydroxypropanoyl-CoA(4-) <-> H2O + acryloyl-CoA(4-) in the cytoplasm. 3-Hydroxypropionyl-CoA hydro-lyase, encoded by T1E_RS03050 or T1E_RS08890 or T1E_RS01365 or T1E_RS18305 or T1E_RS27875 or T1E_RS08920.

Phosphonate and phosphinate metabolism
- (2-Aminoethyl)phosphonate + Pyruvate -> L-alanine + Phosphonoacetaldehyde in the cytoplasm. 2 aminoethylphosphonate pyruvate transaminase (EC 2.6.1.37), encoded by T1E_RS02805.

Aminobenzoate degradation
- Benzamide + H2O -> benzoate + Ammonium in the cytoplasm. Acylamide aminohydrolase (EC 3.5.1.4), encoded by T1E_RS11125 or T1E_RS21225 or T1E_RS15255.

Transport, extracellular
- Benzamide [extracellular] <-> Benzamide [periplasm]. Benzamide diffusion extracellular to periplasm, no gene assigned.
- H+ + Indolepyruvate <-> CO2 + indol-3-ylacetaldehyde in the cytoplasm. Indole-3-pyruvate decarboxylase (EC 4.1.1.43, 4.1.1.74), encoded by T1E_RS17110.

Nucleotide sugar metabolism
- dTTP + D-Glucose 1-phosphate + H+ -> dTDP-glucose(2-) + Diphosphate in the cytoplasm. Glucose-1-Phosphate Thymidylyltransferase (EC 2.7.7.24), encoded by T1E_RS15445.
- dTDP-glucose(2-) -> dTDP-4-dehydro-6-deoxy-alpha-D-glucose(2-) + H2O in the cytoplasm. DTDPglucose 4, 6-Dehydratase (EC 4.2.1.46), encoded by T1E_RS15455.

Galactose metabolism
- D-Glucose 1-phosphate + H+ + UTP <-> Diphosphate + UDPglucose in the cytoplasm. UTP-Glucose-1-Phosphate Uridylyltransferase (EC 2.7.7.9), encoded by T1E_RS07665.
- UDPglucose <-> UDP-D-galactose(2-) in the cytoplasm. UDPglucose 4-Epimerase (EC 5.1.3.2), encoded by T1E_RS24865 or T1E_RS17840 or T1E_RS28850 or T1E_RS05660 or T1E_RS15580 or T1E_RS10595.

tRNA Charging
- L-Glutamyl-tRNA(Glu) + H+ + NADPH -> L-Glutamate 1-semialdehyde + NADP+ + tRNA (Glu) in the cytoplasm. glutamyl-tRNA reductase (EC 1.2.1.70), encoded by T1E_RS05110.
- ATP + L-glutamate + tRNA (Glu) -> AMP + L-Glutamyl-tRNA(Glu) + Diphosphate in the cytoplasm. Glutamyl-tRNA synthetase (EC 6.1.1.17), encoded by T1E_RS25670.

Miscellaneous
- CO2 + H2O <-> H+ + Bicarbonate in the cytoplasm. Carboxylic Acid Dissociation (EC 4.2.1.1), encoded by T1E_RS04800.

Selenoamino acid metabolism
- H2O + selenomethionine <-> 2-Oxobutanoate + Methaneselenol + Ammonium in the cytoplasm. Cystathionine Gamma-Lyase (EC 4.4.1.1), encoded by 1196325.3.3104.peg.
- ATP + H2O + Selenide -> AMP + phosphate + Selenophosphate in the cytoplasm. Selenophosphate Synthase (EC 2.7.9.3), encoded by T1E_RS23505.

Biosynthesis of siderophore group nonribosomal peptides
- H2O + Isochorismate -> 2,3-Dihydro-2,3-dihydroxybenzoate + Pyruvate in the cytoplasm. isochorismatase (EC 3.3.2.1), encoded by T1E_RS13155 or T1E_RS26455 or T1E_RS14980.

Aminophosphonate metabolism
- H2O + Phosphonoacetaldehyde -> Acetaldehyde + phosphate in the cytoplasm. phosphonoacetaldehyde hydrolase (EC 3.11.1.1), encoded by T1E_RS02810.

Oxidative phosphorylation
- H2O + Diphosphate -> H+ + 2 phosphate in the cytoplasm. Inorganic Diphosphatase (EC 3.6.1.1), encoded by T1E_RS22925.

Others
- NADP+ + Protein dithiol <-> H+ + NADPH + Protein disulfide in the cytoplasm. NADPH protein-disulfide oxidoreductase, encoded by T1E_RS18940 or T1E_RS26475.
- H2O + Peptide-L-methionine + Oxidized thioredoxin <-> Peptide-L-methionine (R)-S-oxide + Reduced thioredoxin in the cytoplasm. Peptide-methionine thioredoxin-disulfide S-oxidoreductase, encoded by T1E_RS07680.

Lipoate metabolism
- ATP + Lipoate <-> lipoyl-AMP(1-) + Diphosphate in the cytoplasm. RE1944 (EC 2.3.1.65), encoded by T1E_RS26730.